Gut microbiome atlas model msp_0277: D-Alanine metabolism
Organism: [Eubacterium] sp. CAG:251 / [Clostridium] sp. A254.MGS-251 (metagenomic species pangenome msp_0277)
4 reactions.
The model file names no subsystems; reactions are grouped by the subsystem or pathway that their identifiers have in BiGG, VMH, KEGG or MetaCyc, so a group may be only a fragment of its pathway.

reaction | equation | compartment | EC | gene rule | PMID
L-Alanine racemase | L-Alanine ⇌ D-Alanine | cytosol | 5.1.1.1 | - | -
D-Alanine:2-oxoglutarate aminotransferase | 2-Oxoglutarate + D-Alanine ⇌ Pyruvate + D-Glutamate | cytosol | 2.6.1.21 | - | -
D-AlanineD-Alanine ligase (ADP-forming) | ATP + 2 D-Alanine → ADP + Phosphate + H+ + Ala-Ala | cytosol | 6.3.2.4 | - | -
D-Alanine:poly(ribitol phosphate) ligase (AMP-forming) | ATP + D-Alanine + (Ribitol phosphate)n ⇌ PPi + AMP + O-D-Alanyl-poly(ribitol phosphate) | cytosol | 6.1.1.13 | - | -